Biosynthesis of secondary metabolites - Neisseria meningitidis WUE 2594 (serogroup A) (part 1 of 2)
KEGG pathway nmw01110
Organism: Neisseria meningitidis WUE 2594 (serogroup A) (Prokaryotes > Bacteria > Betaproteobacteria > Neisseria)
Derived from the reference map by orthology, which does not show that the pathway is active here.
Class: Pathway map

[Valine/isoleucine biosynthesis, pyruvate => valine / 2-oxobutanoate => isoleucine (module M00019, complete in this genome)]
1) Pyruvate <=> (S)-2-Acetolactate. (S)-2-Acetolactate + CO2 <=> 2 Pyruvate (R00226, EC 2.2.1.6). Catalysed by acetolactate synthase I/II/III large subunit: ilvI (NMAA_1258); acetolactate synthase I/III small subunit: ilvH (NMAA_1257).
2) (S)-2-Acetolactate <=> 3-Hydroxy-3-methyl-2-oxobutanoic acid (R05071, EC 1.1.1.86). Catalysed by ketol-acid reductoisomerase: ilvC (NMAA_1255).
3) 3-Hydroxy-3-methyl-2-oxobutanoic acid <=> (R)-2,3-Dihydroxy-3-methylbutanoate. (R)-2,3-Dihydroxy-3-methylbutanoate + NADP+ <=> 3-Hydroxy-3-methyl-2-oxobutanoic acid + NADPH + H+ (R04440, EC 1.1.1.86). Catalysed by ketol-acid reductoisomerase: ilvC.
  Alternative to steps 2-3: (S)-2-Acetolactate => (R)-2,3-Dihydroxy-3-methylbutanoate. (R)-2,3-Dihydroxy-3-methylbutanoate + NADP+ <=> (S)-2-Acetolactate + NADPH + H+ (R04439, EC 1.1.1.86). Catalysed by ketol-acid reductoisomerase: ilvC.
4) (R)-2,3-Dihydroxy-3-methylbutanoate <=> 3-Methyl-2-oxobutanoic acid. (R)-2,3-Dihydroxy-3-methylbutanoate <=> 3-Methyl-2-oxobutanoic acid + H2O (R04441, EC 4.2.1.9). Catalysed by dihydroxy-acid dehydratase: ilvD (NMAA_0913).
5) 3-Methyl-2-oxobutanoic acid <=> L-Valine. L-Valine + 2-Oxoglutarate <=> 3-Methyl-2-oxobutanoic acid + L-Glutamate (R01214, EC 2.6.1.42). Catalysed by branched-chain amino acid aminotransferase: NMAA_1652.
6) New starting compound: 2-Oxobutanoate <=> (S)-2-Aceto-2-hydroxybutanoate. Pyruvate + 2-Oxobutanoate <=> (S)-2-Aceto-2-hydroxybutanoate + CO2 (R08648, EC 2.2.1.6). Catalysed by acetolactate synthase I/II/III large subunit: ilvI; acetolactate synthase I/III small subunit: ilvH.
7) (S)-2-Aceto-2-hydroxybutanoate <=> (R)-3-Hydroxy-3-methyl-2-oxopentanoate (R05069, EC 1.1.1.86). Catalysed by ketol-acid reductoisomerase: ilvC.
8) (R)-3-Hydroxy-3-methyl-2-oxopentanoate <=> (R)-2,3-Dihydroxy-3-methylpentanoate. (R)-2,3-Dihydroxy-3-methylpentanoate + NADP+ <=> (R)-3-Hydroxy-3-methyl-2-oxopentanoate + NADPH + H+ (R05068, EC 1.1.1.86). Catalysed by ketol-acid reductoisomerase: ilvC.
9) (R)-2,3-Dihydroxy-3-methylpentanoate <=> (S)-3-Methyl-2-oxopentanoic acid. (R)-2,3-Dihydroxy-3-methylpentanoate <=> (S)-3-Methyl-2-oxopentanoic acid + H2O (R05070, EC 4.2.1.9). Catalysed by dihydroxy-acid dehydratase: ilvD.
10) (S)-3-Methyl-2-oxopentanoic acid <=> L-Isoleucine. L-Isoleucine + 2-Oxoglutarate <=> (S)-3-Methyl-2-oxopentanoic acid + L-Glutamate (R02199, EC 2.6.1.42). Catalysed by branched-chain amino acid aminotransferase: NMAA_1652.

[Histidine biosynthesis, PRPP => histidine (module M00026, complete in this genome)]
1) 5-Phospho-alpha-D-ribose 1-diphosphate <=> 1-(5-Phospho-D-ribosyl)-ATP. 1-(5-Phospho-D-ribosyl)-ATP + Diphosphate <=> ATP + 5-Phospho-alpha-D-ribose 1-diphosphate (R01071, EC 2.4.2.17). Catalysed by ATP phosphoribosyltransferase: hisG (NMAA_1260); ATP phosphoribosyltransferase regulatory subunit: hisZ (NMAA_0642).
2) 1-(5-Phospho-D-ribosyl)-ATP <=> Phosphoribosyl-AMP. 1-(5-Phospho-D-ribosyl)-ATP + H2O <=> Phosphoribosyl-AMP + Diphosphate (R04035, EC 3.6.1.31). Catalysed by phosphoribosyl-ATP pyrophosphohydrolase: hisE (NMAA_0456).
3) Phosphoribosyl-AMP <=> 5-(5-Phospho-D-ribosylaminoformimino)-1-(5-phosphoribosyl)-imidazole-4-carboxamide. Phosphoribosyl-AMP + H2O <=> 5-(5-Phospho-D-ribosylaminoformimino)-1-(5-phosphoribosyl)-imidazole-4-carboxamide (R04037, EC 3.5.4.19). Catalysed by phosphoribosyl-AMP cyclohydrolase: hisI (NMAA_0477).
4) 5-(5-Phospho-D-ribosylaminoformimino)-1-(5-phosphoribosyl)-imidazole-4-carboxamide <=> N-(5'-Phospho-D-1'-ribulosylformimino)-5-amino-1-(5''-phospho-D-ribosyl)-4-imidazolecarboxamide (R04640, EC 5.3.1.16). Catalysed by phosphoribosylformimino-5-aminoimidazole carboxamide ribotide isomerase: hisA (NMAA_0479).
5) N-(5'-Phospho-D-1'-ribulosylformimino)-5-amino-1-(5''-phospho-D-ribosyl)-4-imidazolecarboxamide <=> D-erythro-1-(Imidazol-4-yl)glycerol 3-phosphate. N-(5'-Phospho-D-1'-ribulosylformimino)-5-amino-1-(5''-phospho-D-ribosyl)-4-imidazolecarboxamide + L-Glutamine <=> D-erythro-1-(Imidazol-4-yl)glycerol 3-phosphate + 1-(5'-Phosphoribosyl)-5-amino-4-imidazolecarboxamide + L-Glutamate (R04558, EC 4.3.2.10). Catalysed by imidazole glycerol-phosphate synthase subunit HisF: hisF (NMAA_0478); imidazole glycerol-phosphate synthase subunit HisH: hisH (NMAA_0480).
6) D-erythro-1-(Imidazol-4-yl)glycerol 3-phosphate <=> 3-(Imidazol-4-yl)-2-oxopropyl phosphate. D-erythro-1-(Imidazol-4-yl)glycerol 3-phosphate <=> 3-(Imidazol-4-yl)-2-oxopropyl phosphate + H2O (R03457, EC 4.2.1.19). Catalysed by imidazoleglycerol-phosphate dehydratase: hisB (NMAA_1264).
7) 3-(Imidazol-4-yl)-2-oxopropyl phosphate <=> L-Histidinol phosphate. L-Histidinol phosphate + 2-Oxoglutarate <=> 3-(Imidazol-4-yl)-2-oxopropyl phosphate + L-Glutamate (R03243, EC 2.6.1.9). Catalysed by histidinol-phosphate aminotransferase: hisC (NMAA_1263).
8) L-Histidinol phosphate <=> L-Histidinol. Reaction R03013. No gene is listed for this step.
9) L-Histidinol <=> L-Histidinal. L-Histidinol + NAD+ <=> L-Histidinal + NADH + H+ (R03012, EC 1.1.1.23). Catalysed by histidinol dehydrogenase: hisD (NMAA_1262).
10) L-Histidinal <=> L-Histidine. L-Histidinal + H2O + NAD+ <=> L-Histidine + NADH + H+ (R01163, EC 1.1.1.23). Catalysed by histidinol dehydrogenase: hisD.

[Heme biosynthesis, plants and bacteria, glutamate => heme (module M00121, complete in this genome)]
1) L-Glutamate <=> L-Glutamyl-tRNA(Glu). tRNA(Glu) + L-Glutamate + ATP <=> L-Glutamyl-tRNA(Glu) + Diphosphate + AMP (R05578, EC 6.1.1.17). Catalysed by glutamyl-tRNA synthetase: gltX (NMAA_0003).
2) L-Glutamyl-tRNA(Glu) <=> (S)-4-Amino-5-oxopentanoate. L-Glutamyl-tRNA(Glu) + NADPH + H+ <=> (S)-4-Amino-5-oxopentanoate + tRNA(Glu) + NADP+ (R04109, EC 1.2.1.70). Catalysed by glutamyl-tRNA reductase: hemA (NMAA_0419).
3) (S)-4-Amino-5-oxopentanoate <=> 5-Aminolevulinate. 5-Aminolevulinate <=> (S)-4-Amino-5-oxopentanoate (R02272, EC 5.4.3.8). Catalysed by glutamate-1-semialdehyde 2,1-aminomutase: hemL (NMAA_0285).
4) 5-Aminolevulinate <=> Porphobilinogen. 2 5-Aminolevulinate <=> Porphobilinogen + 2 H2O (R00036, EC 4.2.1.24). Catalysed by porphobilinogen synthase: hemB (NMAA_0631).
5) Porphobilinogen <=> Hydroxymethylbilane. 4 Porphobilinogen + H2O <=> Hydroxymethylbilane + 4 Ammonia (R00084, EC 2.5.1.61). Catalysed by hydroxymethylbilane synthase: hemC (NMAA_0382).
6) Hydroxymethylbilane <=> Uroporphyrinogen III. Hydroxymethylbilane <=> Uroporphyrinogen III + H2O (R03165, EC 4.2.1.75). Catalysed by uroporphyrinogen-III synthase: hemD (NMAA_0608).
7) Uroporphyrinogen III <=> Coproporphyrinogen III. Uroporphyrinogen III <=> Coproporphyrinogen III + 4 CO2 (R03197, EC 4.1.1.37). Catalysed by uroporphyrinogen decarboxylase: hemE (NMAA_0611).
8) Coproporphyrinogen III <=> Protoporphyrinogen IX. Coproporphyrinogen III + 2 S-Adenosyl-L-methionine <=> Protoporphyrinogen IX + 2 CO2 + 2 L-Methionine + 2 5'-Deoxyadenosine (R06895, EC 1.3.98.3). Catalysed by oxygen-independent coproporphyrinogen III oxidase: hemN (NMAA_1547).
9) Protoporphyrinogen IX => Protoporphyrin. Protoporphyrinogen IX + 3 Acceptor <=> Protoporphyrin + 3 Reduced acceptor (R12605, EC 1.3.99.-). Catalysed by protoporphyrinogen IX oxidase: NMAA_1677.
10) Protoporphyrin <=> Heme. Protoporphyrin + Fe2+ <=> Heme + 2 H+ (R00310, EC 4.98.1.1). Catalysed by protoporphyrin/coproporphyrin ferrochelatase: hemH (NMAA_0551).

[Siroheme biosynthesis, glutamyl-tRNA => siroheme (module M00846, complete in this genome)]
1) L-Glutamyl-tRNA(Glu) <=> (S)-4-Amino-5-oxopentanoate. Reaction R04109 (hemA), as in step 2 of module M00121.
2) (S)-4-Amino-5-oxopentanoate <=> 5-Aminolevulinate. Reaction R02272 (hemL), as in step 3 of module M00121.
3) 5-Aminolevulinate <=> Porphobilinogen. Reaction R00036 (hemB), as in step 4 of module M00121.
4) Porphobilinogen <=> Hydroxymethylbilane. Reaction R00084 (hemC), as in step 5 of module M00121.
5) Hydroxymethylbilane <=> Uroporphyrinogen III. Reaction R03165 (hemD), as in step 6 of module M00121.
6) Uroporphyrinogen III <=> Precorrin 2. 2 S-Adenosyl-L-methionine + Uroporphyrinogen III <=> 2 S-Adenosyl-L-homocysteine + Precorrin 2 (R03194, EC 2.1.1.107). Catalysed by uroporphyrin-III C-methyltransferase / precorrin-2 dehydrogenase / sirohydrochlorin ferrochelatase: cysG (NMAA_0919); uroporphyrin-III C-methyltransferase: NMAA_0609.
7) Precorrin 2 <=> Sirohydrochlorin. Precorrin 2 + NAD+ <=> Sirohydrochlorin + NADH + H+ (R03947, EC 1.3.1.76). Catalysed by uroporphyrin-III C-methyltransferase / precorrin-2 dehydrogenase / sirohydrochlorin ferrochelatase: cysG.
8) Sirohydrochlorin <=> Siroheme. Siroheme + 2 H+ <=> Fe2+ + Sirohydrochlorin (R02864, EC 4.99.1.4). Catalysed by uroporphyrin-III C-methyltransferase / precorrin-2 dehydrogenase / sirohydrochlorin ferrochelatase: cysG.

[Shikimate pathway, phosphoenolpyruvate + erythrose-4P => chorismate (module M00022, complete in this genome)]
1) Phosphoenolpyruvate + D-Erythrose 4-phosphate <=> 2-Dehydro-3-deoxy-D-arabino-heptonate 7-phosphate. Phosphoenolpyruvate + D-Erythrose 4-phosphate + H2O <=> 2-Dehydro-3-deoxy-D-arabino-heptonate 7-phosphate + Orthophosphate (R01826, EC 2.5.1.54). Catalysed by 3-deoxy-7-phosphoheptulonate synthase: aroG (NMAA_1680).
2) 2-Dehydro-3-deoxy-D-arabino-heptonate 7-phosphate <=> 3-Dehydroquinate. 2-Dehydro-3-deoxy-D-arabino-heptonate 7-phosphate <=> 3-Dehydroquinate + Orthophosphate (R03083, EC 4.2.3.4). Catalysed by 3-dehydroquinate synthase: aroB (NMAA_0329).
3) 3-Dehydroquinate <=> 3-Dehydroshikimate. 3-Dehydroquinate <=> 3-Dehydroshikimate + H2O (R03084, EC 4.2.1.10). Catalysed by 3-dehydroquinate dehydratase I: aroD (NMAA_1158).
4) 3-Dehydroshikimate <=> Shikimate. Shikimate + NADP+ <=> 3-Dehydroshikimate + NADPH + H+ (R02413, EC 1.1.1.25). Catalysed by shikimate dehydrogenase: aroE (NMAA_1571).
5) Shikimate <=> Shikimate 3-phosphate. ATP + Shikimate <=> ADP + Shikimate 3-phosphate (R02412, EC 2.7.1.71). Catalysed by shikimate kinase: aroK (NMAA_0330).
6) Shikimate 3-phosphate <=> 5-O-(1-Carboxyvinyl)-3-phosphoshikimate. Phosphoenolpyruvate + Shikimate 3-phosphate <=> Orthophosphate + 5-O-(1-Carboxyvinyl)-3-phosphoshikimate (R03460, EC 2.5.1.19). Catalysed by 3-phosphoshikimate 1-carboxyvinyltransferase: aroA (NMAA_1143).
7) 5-O-(1-Carboxyvinyl)-3-phosphoshikimate <=> Chorismate. 5-O-(1-Carboxyvinyl)-3-phosphoshikimate <=> Chorismate + Orthophosphate (R01714, EC 4.2.3.5). Catalysed by chorismate synthase: aroC (NMAA_1397).

[Tryptophan biosynthesis, chorismate => tryptophan (module M00023, complete in this genome)]
1) Chorismate <=> Anthranilate. Chorismate + Ammonia <=> Anthranilate + Pyruvate + H2O (R00985, EC 4.1.3.27). Catalysed by anthranilate synthase component I: trpE (NMAA_0817); anthranilate synthase component II: trpG (NMAA_0763). Alternatively: Chorismate + L-Glutamine <=> Anthranilate + Pyruvate + L-Glutamate (R00986, EC 4.1.3.27). Catalysed by anthranilate synthase component I: trpE; anthranilate synthase component II: trpG.
2) Anthranilate <=> N-(5-Phospho-D-ribosyl)anthranilate. N-(5-Phospho-D-ribosyl)anthranilate + Diphosphate <=> Anthranilate + 5-Phospho-alpha-D-ribose 1-diphosphate (R01073, EC 2.4.2.18). Catalysed by anthranilate phosphoribosyltransferase: trpD (NMAA_0764).
3) N-(5-Phospho-D-ribosyl)anthranilate <=> 1-(2-Carboxyphenylamino)-1-deoxy-D-ribulose 5-phosphate (R03509, EC 5.3.1.24). Catalysed by phosphoribosylanthranilate isomerase: trpF (NMAA_0525).
4) 1-(2-Carboxyphenylamino)-1-deoxy-D-ribulose 5-phosphate <=> Indoleglycerol phosphate. 1-(2-Carboxyphenylamino)-1-deoxy-D-ribulose 5-phosphate <=> Indoleglycerol phosphate + CO2 + H2O (R03508, EC 4.1.1.48). Catalysed by indole-3-glycerol phosphate synthase: trpC (NMAA_1705).
5) Indoleglycerol phosphate <=> L-Tryptophan. L-Serine + Indoleglycerol phosphate <=> L-Tryptophan + D-Glyceraldehyde 3-phosphate + H2O (R02722, EC 4.2.1.20). Catalysed by tryptophan synthase alpha chain: trpA (NMAA_0514); tryptophan synthase beta chain: trpB (NMAA_0536).

[Threonine biosynthesis, aspartate => homoserine => threonine (module M00018, complete in this genome)]
1) L-Aspartate <=> 4-Phospho-L-aspartate. ATP + L-Aspartate <=> ADP + 4-Phospho-L-aspartate (R00480, EC 2.7.2.4). Catalysed by aspartate kinase: lysC (NMAA_1196).
2) 4-Phospho-L-aspartate <=> L-Aspartate 4-semialdehyde. L-Aspartate 4-semialdehyde + Orthophosphate + NADP+ <=> 4-Phospho-L-aspartate + NADPH + H+ (R02291, EC 1.2.1.11). Catalysed by aspartate-semialdehyde dehydrogenase: asd (NMAA_0078).
3) L-Aspartate 4-semialdehyde <=> L-Homoserine. L-Homoserine + NAD+ <=> L-Aspartate 4-semialdehyde + NADH + H+ (R01773, EC 1.1.1.3). Catalysed by homoserine dehydrogenase: hom (NMAA_0941). Alternatively: L-Homoserine + NADP+ <=> L-Aspartate 4-semialdehyde + NADPH + H+ (R01775, EC 1.1.1.3). Catalysed by homoserine dehydrogenase: hom.
4) L-Homoserine <=> O-Phospho-L-homoserine. ATP + L-Homoserine <=> ADP + O-Phospho-L-homoserine (R01771, EC 2.7.1.39). Catalysed by homoserine kinase type II: thrB (NMAA_0127).
5) O-Phospho-L-homoserine <=> L-Threonine. O-Phospho-L-homoserine + H2O <=> L-Threonine + Orthophosphate (R01466, EC 4.2.3.1). Catalysed by threonine synthase: thrC (NMAA_0976).

[Leucine biosynthesis, 2-oxoisovalerate => 2-oxoisocaproate (module M00432, complete in this genome)]
1) 3-Methyl-2-oxobutanoic acid + Acetyl-CoA <=> alpha-Isopropylmalate. alpha-Isopropylmalate + CoA <=> Acetyl-CoA + 3-Methyl-2-oxobutanoic acid + H2O (R01213, EC 2.3.3.13). Catalysed by 2-isopropylmalate synthase: leuA (NMAA_0837).
2) alpha-Isopropylmalate <=> (2R,3S)-3-Isopropylmalate. alpha-Isopropylmalate <=> 2-Isopropylmaleate + H2O (R03968, EC 4.2.1.33). Catalysed by 3-isopropylmalate/(R)-2-methylmalate dehydratase large subunit: leuC (NMAA_0985); 3-isopropylmalate/(R)-2-methylmalate dehydratase small subunit: leuD (NMAA_0986). Then: (2R,3S)-3-Isopropylmalate <=> 2-Isopropylmaleate + H2O (R04001, EC 4.2.1.33). Catalysed by 3-isopropylmalate/(R)-2-methylmalate dehydratase large subunit: leuC; 3-isopropylmalate/(R)-2-methylmalate dehydratase small subunit: leuD.
3) (2R,3S)-3-Isopropylmalate => 4-Methyl-2-oxopentanoate. (2R,3S)-3-Isopropylmalate + NAD+ <=> (2S)-2-Isopropyl-3-oxosuccinate + NADH + H+ (R04426, EC 1.1.1.85). Catalysed by 3-isopropylmalate dehydrogenase: leuB (NMAA_0987). Then: 4-Methyl-2-oxopentanoate + CO2 <=> (2S)-2-Isopropyl-3-oxosuccinate (R01652). Non-enzymatic.

[dTDP-L-Rha biosynthesis, Glc-1P => dTDP-L-Rha (module M00793, complete in this genome)]
1) D-Glucose 1-phosphate <=> dTDP-glucose. dTTP + D-Glucose 1-phosphate <=> Diphosphate + dTDP-glucose (R02328, EC 2.7.7.24). Catalysed by glucose-1-phosphate thymidylyltransferase: rfbA1 (NMAA_1893), rfbA2 (NMAA_1906).
2) dTDP-glucose <=> dTDP-4-oxo-6-deoxy-D-glucose. dTDP-glucose <=> dTDP-4-oxo-6-deoxy-D-glucose + H2O (R06513, EC 4.2.1.46). Catalysed by dTDP-glucose 4,6-dehydratase: rfbB1 (NMAA_1894), rfbB2 (NMAA_1905).
3) dTDP-4-oxo-6-deoxy-D-glucose <=> dTDP-4-dehydro-beta-L-rhamnose (R06514, EC 5.1.3.13). Catalysed by dTDP-4-dehydrorhamnose 3,5-epimerase: rfbC1 (NMAA_1892), rfbC2 (NMAA_1907).
4) dTDP-4-dehydro-beta-L-rhamnose <=> dTDP-L-rhamnose. dTDP-L-rhamnose + NADP+ <=> dTDP-4-dehydro-beta-L-rhamnose + NADPH + H+ (R02777, EC 1.1.1.133). Catalysed by dTDP-4-dehydrorhamnose reductase: rfbD (NMAA_0588).

[Phenylalanine biosynthesis, chorismate => phenylpyruvate => phenylalanine (module M00024, complete in this genome)]
1) Chorismate <=> Prephenate (R01715, EC 5.4.99.5). Catalysed by chorismate mutase / prephenate dehydratase: pheA (NMAA_1492).
2) Prephenate <=> Phenylpyruvate. Prephenate <=> Phenylpyruvate + H2O + CO2 (R01373, EC 4.2.1.51). Catalysed by chorismate mutase / prephenate dehydratase: pheA.
3) Phenylpyruvate <=> L-Phenylalanine. L-Phenylalanine + 2-Oxoglutarate <=> Phenylpyruvate + L-Glutamate (R00694, EC 2.6.1.1, 2.6.1.57, 2.6.1.9). Catalysed by aspartate aminotransferase: aspC (NMAA_0383); histidinol-phosphate aminotransferase: hisC; aromatic-amino-acid transaminase: tyrB (NMAA_1395).

[Cysteine biosynthesis, serine => cysteine (module M00021, complete in this genome)]
1) L-Serine <=> O-Acetyl-L-serine. L-Serine + Acetyl-CoA <=> O-Acetyl-L-serine + CoA (R00586, EC 2.3.1.30). Catalysed by serine O-acetyltransferase: cysE (NMAA_0403).
2) O-Acetyl-L-serine + Hydrogen sulfide <=> L-Cysteine. O-Acetyl-L-serine + Hydrogen sulfide <=> L-Cysteine + Acetate (R00897, EC 2.5.1.47). Catalysed by cysteine synthase: cysK (NMAA_0595).

[Riboflavin biosynthesis, plants and bacteria, GTP => riboflavin/FMN/FAD (module M00125, partly present)]
1) GTP <=> 2,5-Diamino-6-(5-phospho-D-ribosylamino)pyrimidin-4(3H)-one. GTP + 4 H2O <=> Formate + 2,5-Diamino-6-(5-phospho-D-ribosylamino)pyrimidin-4(3H)-one + 2 Orthophosphate (R00425, EC 3.5.4.25). Catalysed by GTP cyclohydrolase II: ribA (NMAA_0967); 3,4-dihydroxy 2-butanone 4-phosphate synthase / GTP cyclohydrolase II: ribAB (NMAA_0968).
2) 2,5-Diamino-6-(5-phospho-D-ribosylamino)pyrimidin-4(3H)-one <=> 5-Amino-6-(5'-phosphoribosylamino)uracil. 2,5-Diamino-6-(5-phospho-D-ribosylamino)pyrimidin-4(3H)-one + H2O <=> 5-Amino-6-(5'-phosphoribosylamino)uracil + Ammonia (R03459, EC 3.5.4.26). Catalysed by diaminohydroxyphosphoribosylaminopyrimidine deaminase / 5-amino-6-(5-phosphoribosylamino)uracil reductase: ribD (NMAA_0326).
3) 5-Amino-6-(5'-phosphoribosylamino)uracil <=> 5-Amino-6-(5'-phospho-D-ribitylamino)uracil. 5-Amino-6-(5'-phospho-D-ribitylamino)uracil + NADP+ <=> 5-Amino-6-(5'-phosphoribosylamino)uracil + NADPH + H+ (R03458, EC 1.1.1.193). Catalysed by diaminohydroxyphosphoribosylaminopyrimidine deaminase / 5-amino-6-(5-phosphoribosylamino)uracil reductase: ribD.
4) 5-Amino-6-(5'-phospho-D-ribitylamino)uracil <=> 5-Amino-6-(1-D-ribitylamino)uracil. Reaction R07280. No gene is listed for this step.
5) New starting compound: D-Ribulose 5-phosphate <=> L-3,4-Dihydroxybutan-2-one 4-phosphate. D-Ribulose 5-phosphate <=> L-3,4-Dihydroxybutan-2-one 4-phosphate + Formate (R07281, EC 4.1.99.12). Catalysed by 3,4-dihydroxy 2-butanone 4-phosphate synthase / GTP cyclohydrolase II: ribAB.
6) 5-Amino-6-(1-D-ribitylamino)uracil + L-3,4-Dihydroxybutan-2-one 4-phosphate <=> 6,7-Dimethyl-8-(D-ribityl)lumazine. 5-Amino-6-(1-D-ribitylamino)uracil + L-3,4-Dihydroxybutan-2-one 4-phosphate <=> 6,7-Dimethyl-8-(D-ribityl)lumazine + 2 H2O + Orthophosphate (R04457, EC 2.5.1.78). Catalysed by 6,7-dimethyl-8-ribityllumazine synthase: ribH (NMAA_0521).
7) 6,7-Dimethyl-8-(D-ribityl)lumazine <=> Riboflavin. 2 6,7-Dimethyl-8-(D-ribityl)lumazine <=> Riboflavin + 5-Amino-6-(1-D-ribitylamino)uracil (R00066, EC 2.5.1.9). Catalysed by riboflavin synthase: ribE (NMAA_0960).
8) Riboflavin <=> FMN. ATP + Riboflavin <=> ADP + FMN (R00549, EC 2.7.1.26). Catalysed by riboflavin kinase / FMN adenylyltransferase: ribF (NMAA_0309).
9) FMN <=> FAD. ATP + FMN <=> Diphosphate + FAD (R00161, EC 2.7.7.2). Catalysed by riboflavin kinase / FMN adenylyltransferase: ribF.

[C5 isoprenoid biosynthesis, non-mevalonate pathway (module M00096, partly present)]
1) D-Glyceraldehyde 3-phosphate + Pyruvate <=> 1-Deoxy-D-xylulose 5-phosphate. Pyruvate + D-Glyceraldehyde 3-phosphate <=> 1-Deoxy-D-xylulose 5-phosphate + CO2 (R05636, EC 2.2.1.7). Catalysed by 1-deoxy-D-xylulose-5-phosphate synthase: dxs (NMAA_0283).
2) 1-Deoxy-D-xylulose 5-phosphate <=> 2-C-Methyl-D-erythritol 4-phosphate. 2-C-Methyl-D-erythritol 4-phosphate + NADP+ <=> 1-Deoxy-D-xylulose 5-phosphate + NADPH + H+ (R05688, EC 1.1.1.267). Catalysed by 1-deoxy-D-xylulose-5-phosphate reductoisomerase: dxr (NMAA_1794).
3) 2-C-Methyl-D-erythritol 4-phosphate <=> 4-(Cytidine 5'-diphospho)-2-C-methyl-D-erythritol. 2-C-Methyl-D-erythritol 4-phosphate + CTP <=> 4-(Cytidine 5'-diphospho)-2-C-methyl-D-erythritol + Diphosphate (R05633, EC 2.7.7.60). Catalysed by 2-C-methyl-D-erythritol 4-phosphate cytidylyltransferase: ispD (NMAA_1207).
4) 4-(Cytidine 5'-diphospho)-2-C-methyl-D-erythritol <=> 2-Phospho-4-(cytidine 5'-diphospho)-2-C-methyl-D-erythritol. 4-(Cytidine 5'-diphospho)-2-C-methyl-D-erythritol + ATP <=> 2-Phospho-4-(cytidine 5'-diphospho)-2-C-methyl-D-erythritol + ADP (R05634, EC 2.7.1.148). Catalysed by 4-diphosphocytidyl-2-C-methyl-D-erythritol kinase: ispE (NMAA_0699).
5) 2-Phospho-4-(cytidine 5'-diphospho)-2-C-methyl-D-erythritol <=> 2-C-Methyl-D-erythritol 2,4-cyclodiphosphate. 2-Phospho-4-(cytidine 5'-diphospho)-2-C-methyl-D-erythritol <=> 2-C-Methyl-D-erythritol 2,4-cyclodiphosphate + CMP (R05637, EC 4.6.1.12). Catalysed by 2-C-methyl-D-erythritol 2,4-cyclodiphosphate synthase: ispF (NMAA_1206).
6) 2-C-Methyl-D-erythritol 2,4-cyclodiphosphate <=> 1-Hydroxy-2-methyl-2-butenyl 4-diphosphate. 2-C-Methyl-D-erythritol 2,4-cyclodiphosphate + 2 Reduced ferredoxin <=> 1-Hydroxy-2-methyl-2-butenyl 4-diphosphate + H2O + 2 Oxidized ferredoxin (R08689, EC 1.17.7.1). Catalysed by (E)-4-hydroxy-3-methylbut-2-enyl-diphosphate synthase: ispG (NMAA_1041). Alternatively: 1-Hydroxy-2-methyl-2-butenyl 4-diphosphate + H2O + Oxidized flavodoxin <=> 2-C-Methyl-D-erythritol 2,4-cyclodiphosphate + Reduced flavodoxin (R10859, EC 1.17.7.3). Catalysed by (E)-4-hydroxy-3-methylbut-2-enyl-diphosphate synthase: ispG.
7) 1-Hydroxy-2-methyl-2-butenyl 4-diphosphate <=> Isopentenyl diphosphate. 1-Hydroxy-2-methyl-2-butenyl 4-diphosphate + 2 Reduced ferredoxin + 2 H+ <=> Isopentenyl diphosphate + 2 Oxidized ferredoxin + H2O (R05884, EC 1.17.7.4). Catalysed by 4-hydroxy-3-methylbut-2-en-1-yl diphosphate reductase: ispH (NMAA_0312).
8) Isopentenyl diphosphate <=> Dimethylallyl diphosphate. Reaction R01123. No gene is listed for this step.

[Lysine biosynthesis, DAP aminotransferase pathway, aspartate => lysine (module M00527, partly present)]
1) L-Aspartate <=> 4-Phospho-L-aspartate. Reaction R00480 (lysC), as in step 1 of module M00018.
2) 4-Phospho-L-aspartate <=> L-Aspartate 4-semialdehyde. Reaction R02291 (asd), as in step 2 of module M00018.
3) L-Aspartate 4-semialdehyde <=> (2S,4S)-4-Hydroxy-2,3,4,5-tetrahydrodipicolinate. L-Aspartate 4-semialdehyde + Pyruvate <=> (2S,4S)-4-Hydroxy-2,3,4,5-tetrahydrodipicolinate + H2O (R10147, EC 4.3.3.7). Catalysed by 4-hydroxy-tetrahydrodipicolinate synthase: dapA (NMAA_0728).
4) (2S,4S)-4-Hydroxy-2,3,4,5-tetrahydrodipicolinate <=> 2,3,4,5-Tetrahydrodipicolinate. 2,3,4,5-Tetrahydrodipicolinate + NAD+ + H2O <=> (2S,4S)-4-Hydroxy-2,3,4,5-tetrahydrodipicolinate + NADH + H+ (R04198, EC 1.17.1.8). Catalysed by 4-hydroxy-tetrahydrodipicolinate reductase: dapB (NMAA_1777). Alternatively: 2,3,4,5-Tetrahydrodipicolinate + NADP+ + H2O <=> (2S,4S)-4-Hydroxy-2,3,4,5-tetrahydrodipicolinate + NADPH + H+ (R04199, EC 1.17.1.8). Catalysed by 4-hydroxy-tetrahydrodipicolinate reductase: dapB.
5) 2,3,4,5-Tetrahydrodipicolinate <=> LL-2,6-Diaminoheptanedioate. Reaction R07613. No gene is listed for this step.
6) LL-2,6-Diaminoheptanedioate <=> meso-2,6-Diaminoheptanedioate (R02735, EC 5.1.1.7). Catalysed by diaminopimelate epimerase: dapF (NMAA_0593).
7) meso-2,6-Diaminoheptanedioate <=> L-Lysine. meso-2,6-Diaminoheptanedioate <=> L-Lysine + CO2 (R00451, EC 4.1.1.20). Catalysed by diaminopimelate decarboxylase: lysA (NMAA_0177).

[Ubiquinone biosynthesis, prokaryotes, chorismate (+ polyprenyl-PP) => ubiquinol (module M00117, partly present)]
1) Chorismate <=> 4-Hydroxybenzoate. 4-Hydroxybenzoate + Pyruvate <=> Chorismate (R01302, EC 4.1.3.40). Catalysed by chorismate lyase: NMAA_0567.
2) 4-Hydroxybenzoate + all-trans-Polyprenyl diphosphate <=> 4-Hydroxy-3-polyprenylbenzoate. all-trans-Polyprenyl diphosphate + 4-Hydroxybenzoate <=> 4-Hydroxy-3-polyprenylbenzoate + Diphosphate (R05000, EC 2.5.1.39). Catalysed by 4-hydroxybenzoate polyprenyltransferase: ubiA (NMAA_0568).
3) 4-Hydroxy-3-polyprenylbenzoate <=> 2-Polyprenylphenol. 2-Polyprenylphenol + CO2 <=> 4-Hydroxy-3-polyprenylbenzoate (R04985, EC 4.1.1.98). Catalysed by 4-hydroxy-3-polyprenylbenzoate decarboxylase: ubiD (NMAA_1411); flavin prenyltransferase: NMAA_0212.
4) 2-Polyprenylphenol <=> 2-Polyprenyl-6-hydroxyphenol. Reaction R08768. No gene is listed for this step.
5) 2-Polyprenyl-6-hydroxyphenol <=> 2-Polyprenyl-6-methoxyphenol. 2-Polyprenyl-6-hydroxyphenol + S-Adenosyl-L-methionine <=> 2-Polyprenyl-6-methoxyphenol + S-Adenosyl-L-homocysteine (R08769, EC 2.1.1.222). Catalysed by 2-polyprenyl-6-hydroxyphenyl methylase / 3-demethylubiquinone-9 3-methyltransferase: ubiG (NMAA_0126).
6) 2-Polyprenyl-6-methoxyphenol <=> 2-Methoxy-6-all-trans-polyprenyl-1,4-benzoquinol. Reaction R12658. No gene is listed for this step.
7) 2-Methoxy-6-all-trans-polyprenyl-1,4-benzoquinol <=> 5-Methoxy-2-methyl-3-(all-trans-polyprenyl)benzene-1,4-diol. S-Adenosyl-L-methionine + 2-Methoxy-6-all-trans-polyprenyl-1,4-benzoquinol <=> S-Adenosyl-L-homocysteine + 5-Methoxy-2-methyl-3-(all-trans-polyprenyl)benzene-1,4-diol (R09737, EC 2.1.1.201). Catalysed by demethylmenaquinone methyltransferase / 2-methoxy-6-polyprenyl-1,4-benzoquinol methylase: ubiE (NMAA_0577).
8) 5-Methoxy-2-methyl-3-(all-trans-polyprenyl)benzene-1,4-diol <=> 3-Demethylubiquinol. Reaction R12067. No gene is listed for this step.
9) 3-Demethylubiquinol <=> Ubiquinol. S-Adenosyl-L-methionine + 3-Demethylubiquinol <=> S-Adenosyl-L-homocysteine + Ubiquinol (R12657, EC 2.1.1.64). Catalysed by 2-polyprenyl-6-hydroxyphenyl methylase / 3-demethylubiquinone-9 3-methyltransferase: ubiG.

[Ornithine-ammonia cycle (module M00978, partly present)]
1) Ammonia <=> L-Glutamine. ATP + L-Glutamate + Ammonia <=> ADP + Orthophosphate + L-Glutamine (R00253, EC 6.3.1.2). Catalysed by glutamine synthetase: glnA (NMAA_1570).
2) L-Glutamine <=> Carbamoyl phosphate. 2 ATP + L-Glutamine + HCO3- + H2O <=> 2 ADP + Orthophosphate + L-Glutamate + Carbamoyl phosphate (R00575, EC 6.3.5.5). Catalysed by carbamoyl-phosphate synthase large subunit: carB (NMAA_0293); carbamoyl-phosphate synthase small subunit: carA (NMAA_0297).
3) Carbamoyl phosphate <=> L-Citrulline. Carbamoyl phosphate + L-Ornithine <=> Orthophosphate + L-Citrulline (R01398, EC 2.1.3.3). Catalysed by ornithine carbamoyltransferase: argF (NMAA_1254).
4) L-Citrulline <=> N-(L-Arginino)succinate. ATP + L-Citrulline + L-Aspartate <=> AMP + Diphosphate + N-(L-Arginino)succinate (R01954, EC 6.3.4.5). Catalysed by argininosuccinate synthase: argG (NMAA_0041).
5) N-(L-Arginino)succinate <=> L-Arginine. N-(L-Arginino)succinate <=> Fumarate + L-Arginine (R01086, EC 4.3.2.1). Catalysed by argininosuccinate lyase: argH (NMAA_0485).
6) L-Arginine <=> CO2 + Ammonia. Reaction R13308. No gene is listed for this step.

[Pantothenate biosynthesis, valine/L-aspartate => pantothenate (module M00119, partly present)]
1) L-Valine <=> 3-Methyl-2-oxobutanoic acid. Reaction R01214 (NMAA_1652), as in step 5 of module M00019.
2) 3-Methyl-2-oxobutanoic acid <=> 2-Dehydropantoate. 5,10-Methylenetetrahydrofolate + 3-Methyl-2-oxobutanoic acid + H2O <=> Tetrahydrofolate + 2-Dehydropantoate (R01226, EC 2.1.2.11). Catalysed by 3-methyl-2-oxobutanoate hydroxymethyltransferase: panB (NMAA_0695).
3) 2-Dehydropantoate <=> (R)-Pantoate. Reaction R02472. No gene is listed for this step.
4) New starting compound: L-Aspartate <=> beta-Alanine. L-Aspartate <=> beta-Alanine + CO2 (R00489, EC 4.1.1.11). Catalysed by aspartate 1-decarboxylase: panD (NMAA_1015).
5) (R)-Pantoate + beta-Alanine <=> Pantothenate. ATP + (R)-Pantoate + beta-Alanine <=> AMP + Diphosphate + Pantothenate (R02473, EC 6.3.2.1). Catalysed by pantoate--beta-alanine ligase: panC (NMAA_0696).

[C10-C20 isoprenoid biosynthesis, bacteria (module M00364, partly present)]
1) Dimethylallyl diphosphate + Isopentenyl diphosphate <=> Geranyl diphosphate. Dimethylallyl diphosphate + Isopentenyl diphosphate <=> Diphosphate + Geranyl diphosphate (R01658, EC 2.5.1.1). Catalysed by farnesyl diphosphate synthase: ispA (NMAA_1718).
2) Geranyl diphosphate + Isopentenyl diphosphate <=> trans,trans-Farnesyl diphosphate. Geranyl diphosphate + Isopentenyl diphosphate <=> Diphosphate + trans,trans-Farnesyl diphosphate (R02003, EC 2.5.1.10). Catalysed by farnesyl diphosphate synthase: ispA.
3) trans,trans-Farnesyl diphosphate + Isopentenyl diphosphate <=> Geranylgeranyl diphosphate. Reaction R02061. No gene is listed for this step.

[Further reactions]
  Geranylgeranyl diphosphate <=> Prephytoene diphosphate. 2 Geranylgeranyl diphosphate <=> Diphosphate + Prephytoene diphosphate (R02065, EC 2.5.1.32). Catalysed by 15-cis-phytoene synthase: crtB (NMAA_0897).
  Prephytoene diphosphate <=> 15-cis-Phytoene. Prephytoene diphosphate <=> Diphosphate + 15-cis-Phytoene (R04218, EC 2.5.1.32). Catalysed by 15-cis-phytoene synthase: crtB.
  trans-Anhydromevalonate 5-phosphate <=> Isopentenyl phosphate. trans-Anhydromevalonate 5-phosphate <=> Isopentenyl phosphate + CO2 (R12895, EC 4.1.1.126). Catalysed by flavin prenyltransferase: NMAA_0212.
  2-Phosphoglycolate <=> Glycolate. 2-Phosphoglycolate + H2O <=> Glycolate + Orthophosphate (R01334, EC 3.1.3.18). Catalysed by phosphoglycolate phosphatase: gph1 (NMAA_1183).
  Hydrogen peroxide <=> Oxygen. 2 Hydrogen peroxide <=> Oxygen + 2 H2O (R00009, EC 1.11.1.6). Catalysed by catalase: katA (NMAA_1763).
  Glycine <=> L-Serine. 5,10-Methylenetetrahydrofolate + Glycine + H2O <=> Tetrahydrofolate + L-Serine (R00945, EC 2.1.2.1). Catalysed by glycine hydroxymethyltransferase: glyA (NMAA_0822).
  Hydroxypyruvate <=> D-Glycerate. D-Glycerate + NAD+ <=> Hydroxypyruvate + NADH + H+ (R01388, EC 1.1.1.29). Catalysed by glycerate dehydrogenase: NMAA_0019.
  Glycine <=> Ammonia. Glycine + Tetrahydrofolate + NAD+ <=> 5,10-Methylenetetrahydrofolate + Ammonia + CO2 + NADH + H+ (R01221, EC 1.4.1.27). Catalysed by glycine cleavage system P protein (glycine dehydrogenase): gcvP (NMAA_1392); dihydrolipoyl dehydrogenase: lpdA2 (NMAA_0744), lpdA3 (NMAA_0753), lpdA1 (NMAA_1071); glycine cleavage system T protein (aminomethyltransferase): gcvT (NMAA_0417); glycine cleavage system H protein: gcvH (NMAA_0418).
  Demethylmenaquinol <=> Menaquinol. Demethylmenaquinol + S-Adenosyl-L-methionine <=> Menaquinol + S-Adenosyl-L-homocysteine (R09736, EC 2.1.1.163). Catalysed by demethylmenaquinone methyltransferase / 2-methoxy-6-polyprenyl-1,4-benzoquinol methylase: ubiE.
  D-Mannose 6-phosphate <=> D-Mannose 1-phosphate (R01818, EC 5.4.2.8). Catalysed by phosphomannomutase / phosphoglucomutase: pgm (NMAA_0620).
  Anthraniloyl-CoA <=> 2-Methylquinolin-4-ol. Anthraniloyl-CoA + 2 Malonyl-CoA <=> 2-Methylquinolin-4-ol + 3 CO2 + 3 CoA (R12049, EC 2.3.1.-). Catalysed by acyl carrier protein: acpP (NMAA_1759).
